One subsystem of Stanieria-Cyanosphaera (paromita98/RECONSTRUCTION-OF-GENOME-SCALE-METABOLIC-MODEL), a genome-scale metabolic model of Stanieria cyanosphaera: 6 reactions and 2 genes.

reaction | equation | compartment | EC | gene rule | PMID
4-Coumarate:CoA ligase (AMP-forming) | ATP + CoA + 4-Coumarate -> PPi + H+ + AMP + 4-Coumaroyl-CoA | cytosol | 6.2.1.12 | NC_019748_1_2945471_2947585 | -
Caffeate:CoA ligase (AMP-forming) | ATP + CoA + Caffeate -> PPi + H+ + AMP + Caffeoyl-CoA | cytosol | 6.2.1.12 | NC_019748_1_2945471_2947585 | -
Ferulate:CoA ligase (AMP-forming) | ATP + CoA + Ferulate -> PPi + H+ + AMP + Feruloyl-CoA | cytosol | 6.2.1.34 | NC_019748_1_245794_247245 or NC_019748_1_2945471_2947585 | -
Sinapate:CoA ligase (AMP-forming) | ATP + CoA + Sinapate -> PPi + H+ + AMP + Sinapoyl-CoA | cytosol | 6.2.1.12 | NC_019748_1_2945471_2947585 | -
trans-Cinnamate:CoA ligase (AMP-forming) | ATP + CoA + (E)-Cinnamate -> PPi + H+ + AMP + Cinnamoyl-CoA | cytosol | 6.2.1.12 | NC_019748_1_2945471_2947585 | -
4-coumarate:CoA ligase (AMP-forming) | ATP + CoA + 5-Hydroxyferulate -> PPi + AMP + 5-Hydroxyferuloyl-CoA | cytosol | 6.2.1.12 | NC_019748_1_2945471_2947585 | -

Genes: NC_019748_1_2945471_2947585, NC_019748_1_245794_247245

Subsystem: flavonoid biosynthesis